A KEGG organism pathway
Organism: Rhodococcus sp. p52 (Prokaryotes > Bacteria > Actinomycetota > Rhodococcus)
The steps and any description are KEGG's general ones. This genome's genes are matched to them by orthology.
Only part of this genome's gene assignments is listed here.

Reactions
  Daidzin => Daidzein. Daidzin + H2O <=> Daidzein + beta-D-Glucose (R13051, EC 3.2.1.21). Catalysed by beta-glucosidase: IM25_12980.
  Genistin => Genistein. Genistin + H2O <=> Genistein + beta-D-Glucose (R13052, EC 3.2.1.21). Catalysed by beta-glucosidase: IM25_12980.
  Isoquercitrin => Quercetin. Isoquercitrin + H2O <=> Quercetin + beta-D-Glucose (R13065, EC 3.2.1.21). Catalysed by beta-glucosidase: IM25_12980.
  Naringenin 7-O-beta-D-glucoside => Naringenin. Naringenin 7-O-beta-D-glucoside + H2O <=> Naringenin + beta-D-Glucose (R13081, EC 3.2.1.21). Catalysed by beta-glucosidase: IM25_12980.

Name of this pathway: Degradation of flavonoids - Rhodococcus sp. p52
KEGG pathway rhq00946
Class: Metabolism > Biosynthesis of other secondary metabolites
